AGORA2 Haemophilus influenzae 86 028NP: Transport, periplasmatic (part 2 of 2)
Organism: Haemophilus influenzae 86 028NP
274 reactions.
Reactions are grouped by the subsystem they have in other AGORA2 strains.

- ATP [cytoplasm] + Glycyl-L-methionine [periplasm] + H2O [cytoplasm] → ADP [cytoplasm] + Glycyl-L-methionine [cytoplasm] + H+ [cytoplasm] + phosphate [cytoplasm]. Glycyl-L-methionine transport via ABC system, periplasmatic, no gene assigned.
- Glycylphenylalanine [extracellular] ⇌ Glycylphenylalanine [periplasm]. Glycylphenylalanine diffusion extracellular to periplasm, no gene assigned.
- ATP [cytoplasm] + Glycylphenylalanine [periplasm] + H2O [cytoplasm] → ADP [cytoplasm] + Glycylphenylalanine [cytoplasm] + H+ [cytoplasm] + phosphate [cytoplasm]. Glycyl-L-phenylalanine transport via ABC system, periplasmatic, no gene assigned.
- Glycylproline [extracellular] ⇌ Glycylproline [periplasm]. Glycylproline diffusion extracellular to periplasm, no gene assigned.
- ATP [cytoplasm] + Glycylproline [periplasm] + H2O [cytoplasm] → ADP [cytoplasm] + Glycylproline [cytoplasm] + H+ [cytoplasm] + phosphate [cytoplasm]. Glycyl-L-proline transport via ABC system, periplasmatic, no gene assigned.
- Glycyl-L-tyrosine [extracellular] ⇌ Glycyl-L-tyrosine [periplasm]. Glycyl-L-tyrosine diffusion extracellular to periplasm, no gene assigned.
- ATP [cytoplasm] + Glycyl-L-tyrosine [periplasm] + H2O [cytoplasm] → ADP [cytoplasm] + Glycyl-L-tyrosine [cytoplasm] + H+ [cytoplasm] + phosphate [cytoplasm]. Glycyl-L-tyrosine transport via ABC system, periplasmatic, no gene assigned.
- Glycine [extracellular] ⇌ Glycine [periplasm]. Glycine diffusion extracellular to periplasm, no gene assigned.
- H2O [extracellular] ⇌ H2O [periplasm]. Water diffusion extracellular to periplasm, no gene assigned.
- H2O [periplasm] ⇌ H2O [cytoplasm]. H2O Transport via Diffusion, periplasmatic, no gene assigned.
- Hydrogen sulfide [extracellular] ⇌ Hydrogen sulfide [periplasm]. Hydrogen sulfide diffusion extracellular to periplasm, no gene assigned.
- Hexadecanoate (n-C16:0) [extracellular] ⇌ Hexadecanoate (n-C16:0) [periplasm]. Hexadecanoate (n-C16:0) diffusion extracellular to periplasm, no gene assigned.
- H+ [periplasm] + Hexadecanoate (n-C16:0) [periplasm] → H+ [cytoplasm] + Hexadecanoate (n-C16:0) [cytoplasm]. Hexadecanoate transport via proton symport, periplasmatic, no gene assigned.
- L-histidine [extracellular] ⇌ L-histidine [periplasm]. L-histidine diffusion extracellular to periplasm, no gene assigned.
- H+ [periplasm] + L-histidine [periplasm] ⇌ H+ [cytoplasm] + L-histidine [cytoplasm]. L-histidine reversible transport via proton symport, periplasmatic, no gene assigned.
- H+ [extracellular] ⇌ H+ [periplasm]. proton diffusion extracellular to periplasm, no gene assigned.
- L-isoleucine [extracellular] ⇌ L-isoleucine [periplasm]. L-isoleucine diffusion extracellular to periplasm, no gene assigned.
- H+ [periplasm] + L-isoleucine [periplasm] ⇌ H+ [cytoplasm] + L-isoleucine [cytoplasm]. L-isoleucine reversible transport via proton symport, periplasmatic, no gene assigned.
- L-isoleucine [periplasm] + Sodium [periplasm] → L-isoleucine [cytoplasm] + Sodium [cytoplasm]. Transport of L-Isoleucine  via Sodium Symport, periplasmatic, no gene assigned.
- Indole [extracellular] ⇌ Indole [periplasm]. Indole diffusion extracellular to periplasm, no gene assigned.
- H+ [periplasm] + Indole [periplasm] ⇌ H+ [cytoplasm] + Indole [cytoplasm]. Indole transport via proton symport, reversible, periplasmatic, no gene assigned.
- Inosine [extracellular] ⇌ Inosine [periplasm]. Inosine diffusion extracellular to periplasm, no gene assigned.
- H+ [periplasm] + Inosine [periplasm] → H+ [cytoplasm] + Inosine [cytoplasm]. inosine transport in via proton symport, irreversible, periplasmatic, no gene assigned.
- D-lactate [extracellular] ⇌ D-lactate [periplasm]. D-lactate diffusion extracellular to periplasm, no gene assigned.
- H+ [periplasm] + D-lactate [periplasm] ⇌ H+ [cytoplasm] + D-lactate [cytoplasm]. D-Lactate Transport via Proton Symport, periplasmatic, no gene assigned.
- L-lactate [extracellular] ⇌ L-lactate [periplasm]. L-lactate diffusion extracellular to periplasm, no gene assigned.
- H+ [periplasm] + L-lactate [periplasm] ⇌ H+ [cytoplasm] + L-lactate [cytoplasm]. L-Lactate Reversible Transport via Proton Symport, periplasmatic, no gene assigned.
- L-leucine [extracellular] ⇌ L-leucine [periplasm]. L-leucine diffusion extracellular to periplasm, no gene assigned.
- H+ [periplasm] + L-leucine [periplasm] ⇌ H+ [cytoplasm] + L-leucine [cytoplasm]. L-leucine reversible transport via proton symport, periplasmatic, no gene assigned.
- L-leucine [periplasm] + Sodium [periplasm] → L-leucine [cytoplasm] + Sodium [cytoplasm]. Transport of L-Leucine via Sodium Symport, periplasmatic, no gene assigned.
- Maltose [extracellular] ⇌ Maltose [periplasm]. Maltose diffusion extracellular to periplasm, no gene assigned.
- Maltose [periplasm] + Phosphoenolpyruvate [cytoplasm] → Maltose 6-phosphate [cytoplasm] + Pyruvate [cytoplasm]. maltose transport via PEP:Pyr PTS, periplasmatic, no gene assigned.
- L-malate [extracellular] ⇌ L-malate [periplasm]. (S)-malate(2-) diffusion extracellular to periplasm, no gene assigned.
- H+ [periplasm] + L-malate [periplasm] ⇌ H+ [cytoplasm] + L-malate [cytoplasm]. L-malate reversible transport via proton symport, periplasmatic, no gene assigned.
- D-Mannose [extracellular] ⇌ D-Mannose [periplasm]. D-Mannose diffusion extracellular to periplasm, no gene assigned.
- ATP [cytoplasm] + H2O [cytoplasm] + D-Mannose [periplasm] → ADP [cytoplasm] + H+ [cytoplasm] + D-Mannose [cytoplasm] + phosphate [cytoplasm]. mannose transport via ABC transporter, periplasmatic, no gene assigned.
- D-Mannose [periplasm] + Phosphoenolpyruvate [cytoplasm] → D-Mannose 6-phosphate [cytoplasm] + Pyruvate [cytoplasm]. D-mannose transport via PEP:Pyr PTS, periplasmatic, no gene assigned.
- methanol [extracellular] ⇌ methanol [periplasm]. methanol diffusion extracellular to periplasm, no gene assigned.
- methanol [periplasm] ⇌ methanol [cytoplasm]. Methanol Diffusion, periplasmatic, no gene assigned.
- L-methionyl-L-alanine [extracellular] ⇌ L-methionyl-L-alanine [periplasm]. L-methionyl-L-alanine diffusion extracellular to periplasm, no gene assigned.
- ATP [cytoplasm] + H2O [cytoplasm] + L-methionyl-L-alanine [periplasm] → ADP [cytoplasm] + H+ [cytoplasm] + L-methionyl-L-alanine [cytoplasm] + phosphate [cytoplasm]. L-methionyl-L-alanine transport via ABC system, periplasmatic, no gene assigned.
- L-methionine-R-sulfoxide [extracellular] ⇌ L-methionine-R-sulfoxide [periplasm]. L-methionine-R-sulfoxide diffusion extracellular to periplasm, no gene assigned.
- ATP [cytoplasm] + H2O [cytoplasm] + L-methionine-R-sulfoxide [periplasm] → ADP [cytoplasm] + H+ [cytoplasm] + L-methionine-R-sulfoxide [cytoplasm] + phosphate [cytoplasm]. L-methionine R-oxide transport via ABC system, periplasmatic, no gene assigned.
- L-Methionine Sulfoxide [extracellular] ⇌ L-Methionine Sulfoxide [periplasm]. L-Methionine Sulfoxide diffusion extracellular to periplasm, no gene assigned.
- ATP [cytoplasm] + H2O [cytoplasm] + L-Methionine Sulfoxide [periplasm] → ADP [cytoplasm] + H+ [cytoplasm] + L-Methionine Sulfoxide [cytoplasm] + phosphate [cytoplasm]. L-methionine S-oxide transport via ABC system, periplasmatic, no gene assigned.
- D-Methionine [extracellular] ⇌ D-Methionine [periplasm]. D-Methionine diffusion extracellular to periplasm, no gene assigned.
- ATP [cytoplasm] + H2O [cytoplasm] + D-Methionine [periplasm] → ADP [cytoplasm] + H+ [cytoplasm] + D-Methionine [cytoplasm] + phosphate [cytoplasm]. D-methionine transport via ABC system, periplasmatic, no gene assigned.
- L-methionine [extracellular] ⇌ L-methionine [periplasm]. L-methionine diffusion extracellular to periplasm, no gene assigned.
- ATP [cytoplasm] + H2O [cytoplasm] + L-methionine [periplasm] → ADP [cytoplasm] + H+ [cytoplasm] + L-methionine [cytoplasm] + phosphate [cytoplasm]. L-methionine transport via ABC system, periplasmatic, no gene assigned.
- magnesium [extracellular] ⇌ magnesium [periplasm]. magnesium diffusion extracellular to periplasm, no gene assigned.
- ATP [cytoplasm] + H2O [cytoplasm] + magnesium [periplasm] → ADP [cytoplasm] + H+ [cytoplasm] + magnesium [cytoplasm] + phosphate [cytoplasm]. magnesium transport via ABC system, periplasmatic, no gene assigned.
- magnesium [cytoplasm] ⇌ magnesium [periplasm]. magnesium transport in/out via permease (no H+), periplasmatic, no gene assigned.
- Menaquinone 8 [cytoplasm] ⇌ Menaquinone 8 [periplasm]. Menaquinone Secretion/ Uptake (Menaquinone 8), periplasmatic, no gene assigned.
- Menaquinone 8 [extracellular] ⇌ Menaquinone 8 [periplasm]. Menaquinone 8 diffusion extracellular to periplasm, no gene assigned.
- Mn2+ [extracellular] ⇌ Mn2+ [periplasm]. Mn2+ diffusion extracellular to periplasm, no gene assigned.
- ATP [cytoplasm] + H2O [cytoplasm] + Mn2+ [periplasm] → ADP [cytoplasm] + H+ [cytoplasm] + Mn2+ [cytoplasm] + phosphate [cytoplasm]. manganese transport via ABC system, periplasmatic, no gene assigned.
- D-Mannitol [extracellular] ⇌ D-Mannitol [periplasm]. D-Mannitol diffusion extracellular to periplasm, no gene assigned.
- D-Mannitol [periplasm] + Phosphoenolpyruvate [cytoplasm] → D-Mannitol 1-phosphate [cytoplasm] + Pyruvate [cytoplasm]. mannitol transport via PEP:Pyr PTS, periplasmatic, no gene assigned.
- Sodium [extracellular] ⇌ Sodium [periplasm]. Sodium diffusion extracellular to periplasm, no gene assigned.
- H+ [cytoplasm] + Nicotinate [cytoplasm] ⇌ H+ [periplasm] + Nicotinate [periplasm]. Nicotinic acid transport by proton symport reversible, periplasmatic, no gene assigned.
- Nicotinate [extracellular] ⇌ Nicotinate [periplasm]. Nicotinate diffusion extracellular to periplasm, no gene assigned.
- H+ [periplasm] + Sodium [cytoplasm] ⇌ H+ [cytoplasm] + Sodium [periplasm]. Sodium Proton Antiporter (H:Na Is 1:1), periplasmatic, no gene assigned.
- H+ [cytoplasm] + Nicotinamide [cytoplasm] ⇌ H+ [periplasm] + Nicotinamide [periplasm]. Nicotinamide transport by proton symport reversible, periplasmatic, no gene assigned.
- Nicotinamide [extracellular] ⇌ Nicotinamide [periplasm]. Nicotinamide diffusion extracellular to periplasm, no gene assigned.
- Nitrosochloramphenicol [extracellular] ⇌ Nitrosochloramphenicol [periplasm]. Nitrosochloramphenicol diffusion extracellular to periplasm, no gene assigned.
- Nitrosochloramphenicol [periplasm] ⇌ Nitrosochloramphenicol [cytoplasm]. Nitrosochloramphenicol transport, reversible, hypothetical reaction, periplasmatic, no gene assigned.
- Ammonium [periplasm] ⇌ Ammonium [cytoplasm]. Transport of Ammonium ion, periplasmatic, no gene assigned.
- Ammonium [extracellular] ⇌ Ammonium [periplasm]. Ammonium diffusion extracellular to periplasm, no gene assigned.
- NMN [extracellular] ⇌ NMN [periplasm]. NMN diffusion extracellular to periplasm, no gene assigned.
- NMN [periplasm] → NMN [cytoplasm]. NMN permease, periplasmatic, no gene assigned.
- Nitrite [extracellular] ⇌ Nitrite [periplasm]. Nitrite diffusion extracellular to periplasm, no gene assigned.
- Nitrate [extracellular] ⇌ Nitrate [periplasm]. Nitrate diffusion extracellular to periplasm, no gene assigned.
- Nitrazepam, Benzalin, Neozepam [extracellular] ⇌ Nitrazepam, Benzalin, Neozepam [periplasm]. Nitrazepam, Benzalin, Neozepam diffusion extracellular to periplasm, no gene assigned.
- Nitrazepam, Benzalin, Neozepam [periplasm] ⇌ Nitrazepam, Benzalin, Neozepam [cytoplasm]. Nitrazepam transport, reversible, hypothetical reaction, periplasmatic, no gene assigned.
- O2 [periplasm] → O2 [cytoplasm]. O2 transport in via diffusion, periplasmatic, no gene assigned.
- O2 [extracellular] ⇌ O2 [periplasm]. O2 diffusion extracellular to periplasm, no gene assigned.
- octadecanoate (n-C18:0) [extracellular] ⇌ octadecanoate (n-C18:0) [periplasm]. octadecanoate (n-C18:0) diffusion extracellular to periplasm, no gene assigned.
- H+ [periplasm] + octadecanoate (n-C18:0) [periplasm] → H+ [cytoplasm] + octadecanoate (n-C18:0) [cytoplasm]. Octadecanoate transport via proton symport, periplasmatic, no gene assigned.
- Protoheme [extracellular] ⇌ Protoheme [periplasm]. Protoheme diffusion extracellular to periplasm, no gene assigned.
- ATP [cytoplasm] + H2O [cytoplasm] + Protoheme [periplasm] → ADP [cytoplasm] + H+ [cytoplasm] + Protoheme [cytoplasm] + phosphate [cytoplasm]. Heme transport via ABC system, periplasmatic, no gene assigned.
- L-phenylalanine [extracellular] ⇌ L-phenylalanine [periplasm]. L-phenylalanine diffusion extracellular to periplasm, no gene assigned.
- H+ [periplasm] + L-phenylalanine [periplasm] ⇌ H+ [cytoplasm] + L-phenylalanine [cytoplasm]. L-phenylalanine reversible transport via proton symport, periplasmatic, no gene assigned.
- Pimelate [extracellular] ⇌ Pimelate [periplasm]. Pimelate diffusion extracellular to periplasm, no gene assigned.
- Pimelate [periplasm] ⇌ Pimelate [cytoplasm]. pimelate transport via diffusion, reversible, periplasmatic, no gene assigned.
- ATP [cytoplasm] + H2O [cytoplasm] + phosphate [periplasm] → ADP [cytoplasm] + H+ [cytoplasm] + 2 phosphate [cytoplasm]. phosphate transport via ABC system, periplasmatic, no gene assigned.
- H+ [periplasm] + phosphate [periplasm] ⇌ H+ [cytoplasm] + phosphate [cytoplasm]. Transport of Orthophosphate, periplasmatic, no gene assigned.
- phosphate [extracellular] ⇌ phosphate [periplasm]. hydrogenphosphate diffusion extracellular to periplasm, no gene assigned.
- (R)-Pantothenate [extracellular] ⇌ (R)-Pantothenate [periplasm]. (R)-Pantothenate diffusion extracellular to periplasm, no gene assigned.
- Sodium [periplasm] + (R)-Pantothenate [periplasm] → Sodium [cytoplasm] + (R)-Pantothenate [cytoplasm]. Pantothenate sodium symporter, periplasmatic, no gene assigned.
- H+ [cytoplasm] + Diphosphate [cytoplasm] → H+ [periplasm] + Diphosphate [periplasm]. Diphosphate export via proton symport, periplasmatic, no gene assigned.
- Diphosphate [extracellular] ⇌ Diphosphate [periplasm]. Diphosphate diffusion extracellular to periplasm, no gene assigned.
- Phenylpropanoate [extracellular] ⇌ Phenylpropanoate [periplasm]. Phenylpropanoate diffusion extracellular to periplasm, no gene assigned.
- H+ [periplasm] + Phenylpropanoate [periplasm] ⇌ H+ [cytoplasm] + Phenylpropanoate [cytoplasm]. 3-phenylpropionate transport via proton symport, reversible, periplasmatic, no gene assigned.
- L-proline [extracellular] ⇌ L-proline [periplasm]. L-proline diffusion extracellular to periplasm, no gene assigned.
- Sodium [periplasm] + L-proline [periplasm] ⇌ Sodium [cytoplasm] + L-proline [cytoplasm]. proline transporter, periplasmatic, no gene assigned.
- Putrescine [extracellular] ⇌ Putrescine [periplasm]. Putrescine diffusion extracellular to periplasm, no gene assigned.
- ATP [cytoplasm] + H2O [cytoplasm] + Putrescine [periplasm] → ADP [cytoplasm] + H+ [cytoplasm] + phosphate [cytoplasm] + Putrescine [cytoplasm]. Putrescine-ABC transport, periplasmatic (EC 3.6.3.31), no gene assigned.
- Pyruvate [extracellular] ⇌ Pyruvate [periplasm]. pyruvate diffusion extracellular to periplasm, no gene assigned.
- Riboflavin [extracellular] ⇌ Riboflavin [periplasm]. Riboflavin diffusion extracellular to periplasm, no gene assigned.
- H+ [periplasm] + Riboflavin [periplasm] ⇌ H+ [cytoplasm] + Riboflavin [cytoplasm]. riboflavin transport in via proton symport reversible, periplasmatic, no gene assigned.
- D-ribose [extracellular] ⇌ D-ribose [periplasm]. D-ribose diffusion extracellular to periplasm, no gene assigned.
- ATP [cytoplasm] + H2O [cytoplasm] + D-ribose [periplasm] → ADP [cytoplasm] + H+ [cytoplasm] + phosphate [cytoplasm] + D-ribose [cytoplasm]. D-ribose transport via ABC system, periplasmatic (EC 3.6.3.17), no gene assigned.
- ATP [cytoplasm] + H2O [cytoplasm] + D-ribose [cytoplasm] → ADP [cytoplasm] + H+ [cytoplasm] + phosphate [cytoplasm] + D-ribose [periplasm]. D-ribose transport out via ABC system, periplasmatic, no gene assigned.
- Salicin [extracellular] ⇌ Salicin [periplasm]. Salicin diffusion extracellular to periplasm, no gene assigned.
- Phosphoenolpyruvate [cytoplasm] + Salicin [periplasm] → Pyruvate [cytoplasm] + Salicin 6-phosphate [cytoplasm]. salicin transport via PEP:Pyr PTS, periplasmatic, no gene assigned.
- D-glucitol [extracellular] ⇌ D-glucitol [periplasm]. D-glucitol diffusion extracellular to periplasm, no gene assigned.
- Phosphoenolpyruvate [cytoplasm] + D-glucitol [periplasm] → Pyruvate [cytoplasm] + D-Sorbitol 6-phosphate [cytoplasm]. D sorbitol transport via PEPPyr PTS, periplasmatic, no gene assigned.
- L-serine [extracellular] ⇌ L-serine [periplasm]. L-serine diffusion extracellular to periplasm, no gene assigned.
- H+ [periplasm] + L-serine [periplasm] → H+ [cytoplasm] + L-serine [cytoplasm]. Major Facilitator (Mfs) Tcdb:2.A.18.8.1, periplasmatic, no gene assigned.
- L-serine [periplasm] ⇌ L-serine [cytoplasm]. Major Facilitator (Mfs) Tcdb:2.A.1.44.1, periplasmatic, no gene assigned.
- Siroheme [extracellular] ⇌ Siroheme [periplasm]. Siroheme diffusion extracellular to periplasm, no gene assigned.
- ATP [cytoplasm] + H2O [cytoplasm] + Siroheme [periplasm] → ADP [cytoplasm] + H+ [cytoplasm] + phosphate [cytoplasm] + Siroheme [cytoplasm]. Siroheme transport via ABC system, periplasmatic, no gene assigned.
- sulfate [extracellular] ⇌ sulfate [periplasm]. sulfate diffusion extracellular to periplasm, no gene assigned.
- H+ [periplasm] + sulfate [periplasm] ⇌ H+ [cytoplasm] + sulfate [cytoplasm]. sulfate transport in via proton symport, periplasmatic, no gene assigned.
- ATP [cytoplasm] + H2O [cytoplasm] + sulfate [periplasm] → ADP [cytoplasm] + H+ [cytoplasm] + phosphate [cytoplasm] + sulfate [cytoplasm]. sulfate transport via ABC system, periplasmatic (EC 3.6.3.25), no gene assigned.
- Spermidine [extracellular] ⇌ Spermidine [periplasm]. Spermidine diffusion extracellular to periplasm, no gene assigned.
- ATP [cytoplasm] + H2O [cytoplasm] + Spermidine [periplasm] → ADP [cytoplasm] + H+ [cytoplasm] + phosphate [cytoplasm] + Spermidine [cytoplasm]. spermidine transport via ABC system, periplasmatic (EC 3.6.3.31), no gene assigned.
- Succinate [extracellular] ⇌ Succinate [periplasm]. Succinate diffusion extracellular to periplasm, no gene assigned.
- H+ [periplasm] + Succinate [periplasm] ⇌ H+ [cytoplasm] + Succinate [cytoplasm]. succinate transport via proton symport, periplasmatic, no gene assigned.
- Sucrose [extracellular] ⇌ Sucrose [periplasm]. Sucrose diffusion extracellular to periplasm, no gene assigned.
- Phosphoenolpyruvate [cytoplasm] + Sucrose [periplasm] → Pyruvate [cytoplasm] + Sucrose 6-phosphate [cytoplasm]. sucrose transport via PEP:Pyr PTS, periplasmatic, no gene assigned.
- Thiamin [extracellular] ⇌ Thiamin [periplasm]. Thiamin diffusion extracellular to periplasm, no gene assigned.
- ATP [cytoplasm] + H2O [cytoplasm] + Thiamin [periplasm] → ADP [cytoplasm] + H+ [cytoplasm] + phosphate [cytoplasm] + Thiamin [cytoplasm]. thiamine transport via ABC system, periplasmatic, no gene assigned.
- Trehalose [extracellular] ⇌ Trehalose [periplasm]. Trehalose diffusion extracellular to periplasm, no gene assigned.
- Phosphoenolpyruvate [cytoplasm] + Trehalose [periplasm] → Pyruvate [cytoplasm] + alpha,alpha-Trehalose 6-phosphate [cytoplasm]. trehalose transport via PEP:Pyr PTS, periplasmatic (EC 2.7.1.69), no gene assigned.
- L-tryptophan [extracellular] ⇌ L-tryptophan [periplasm]. L-tryptophan diffusion extracellular to periplasm, no gene assigned.
- H+ [periplasm] + L-tryptophan [periplasm] ⇌ H+ [cytoplasm] + L-tryptophan [cytoplasm]. L-tryptophan reversible transport via proton symport, periplasmatic, no gene assigned.
- tetradecanoate (n-C14:0) [extracellular] ⇌ tetradecanoate (n-C14:0) [periplasm]. tetradecanoate (n-C14:0) diffusion extracellular to periplasm, no gene assigned.
- H+ [periplasm] + tetradecanoate (n-C14:0) [periplasm] → H+ [cytoplasm] + tetradecanoate (n-C14:0) [cytoplasm]. Tetradecanoate transport via proton symport, periplasmatic, no gene assigned.
- L-tyrosine [extracellular] ⇌ L-tyrosine [periplasm]. L-tyrosine diffusion extracellular to periplasm, no gene assigned.
- H+ [periplasm] + L-tyrosine [periplasm] ⇌ H+ [cytoplasm] + L-tyrosine [cytoplasm]. L-tyrosine reversible transport via proton symport, periplasmatic, no gene assigned.
- uracil [extracellular] ⇌ uracil [periplasm]. uracil diffusion extracellular to periplasm, no gene assigned.
- H+ [periplasm] + uracil [periplasm] ⇌ H+ [cytoplasm] + uracil [cytoplasm]. uracil transport in via proton symport reversible, periplasmatic, no gene assigned.
- Urea [extracellular] ⇌ Urea [periplasm]. Urea diffusion extracellular to periplasm, no gene assigned.
- L-valine [extracellular] ⇌ L-valine [periplasm]. L-valine diffusion extracellular to periplasm, no gene assigned.
- H+ [periplasm] + L-valine [periplasm] ⇌ H+ [cytoplasm] + L-valine [cytoplasm]. L-valine reversible transport via proton symport, periplasmatic, no gene assigned.
- Sodium [periplasm] + L-valine [periplasm] → Sodium [cytoplasm] + L-valine [cytoplasm]. L-Valine Transport in via Sodium Symport, periplasmatic, no gene assigned.
- aldehydo-D-xylose [extracellular] ⇌ aldehydo-D-xylose [periplasm]. aldehydo-D-xylose diffusion extracellular to periplasm, no gene assigned.
- ATP [cytoplasm] + H2O [cytoplasm] + aldehydo-D-xylose [periplasm] → ADP [cytoplasm] + H+ [cytoplasm] + phosphate [cytoplasm] + aldehydo-D-xylose [cytoplasm]. D-xylose transport via ABC system, periplasmatic, no gene assigned.